One subsystem of 2702.435 (emmamglass/bacterialvaginosis_interactions), a genome-scale metabolic model of Gardnerella vaginalis: 9 reactions and 6 genes.
The model file names no subsystems; reactions are grouped by the subsystem or pathway that their identifiers have in BiGG, VMH, KEGG or MetaCyc, so a group may be only a fragment of its pathway.
Identifiers like gvg:HMPREF0421_21108 are KEGG genes, often of other species, which seem to stand in for this genome's matching genes.

1. Hydroxymethylglutaryl-Coa Reductase, EC 1.1.1.88
   Mevalonic acid + 2 NAD + CoA <=> HMG-CoA + 2 NADH + 2 H+  (cytosol)
   Genes: gvg:HMPREF0421_21108

2. (E)-4-hydroxy-3-methylbut-2-en-1-yl diphosphate reductase, EC 1.17.1.2
   1-Hydroxy-2-methyl-2-butenyl 4-diphosphate + NADH + H+ => H2O + NAD + DMAPP  (cytosol)
   Genes: tfr:BR63_04245

3. Isopentenylpyrophosphate Isomerase, EC 5.3.3.2
   Isopentenyldiphosphate <=> DMAPP  (cytosol)
   Genes: gvg:HMPREF0421_21151

4. (2E,6E)-farnesyl diphosphate synthetase, EC 2.5.1.1
   Isopentenyldiphosphate + DMAPP => PPi + H+ + Geranyldiphosphate  (cytosol)
   Genes: gvg:HMPREF0421_20604

5. (2E,6E)-farnesyl diphosphate synthase, EC 2.5.1.10
   Geranyldiphosphate + Isopentenyldiphosphate => Farnesyldiphosphate + PPi + H+  (cytosol)
   Genes: gvg:HMPREF0421_20604

6. Trans,Trans-Farnesyl-Diphosphate:Isopentenyl-Diphosphate Farnesyltranstransferase, EC 2.5.1.29
   Isopentenyldiphosphate + Farnesyldiphosphate => Geranylgeranyl diphosphate + PPi + H+  (cytosol)
   Genes: gvg:HMPREF0421_20604

7. (E)-4-hydroxy-3-methylbut-2-en-1-yl diphosphate reductase, EC 1.17.1.2
   NADPH + H+ + 1-Hydroxy-2-methyl-2-butenyl 4-diphosphate => H2O + NADP + Isopentenyldiphosphate  (cytosol)
   Genes: tfr:BR63_04245

8. Di-Trans,Poly-Cis-Decaprenyl-Diphosphate:Isopentenyl-Diphosphate, EC 2.5.1.31
   trans,trans,cis-Geranylgeranyl diphosphate + 7 Isopentenyldiphosphate => 7 PPi + 7 H+ + Bactoprenyl diphosphate  (cytosol)
   Genes: gvg:HMPREF0421_20508

9. Atp:(R)-5-Diphosphomevalonate Carboxy-Lyase (Adding Atp; Isopentenyl-Diphosphate-Forming), EC 4.1.1.33
   5-diphosphomevalonate + ATP => Isopentenyldiphosphate + ADP + Phosphate + CO2  (cytosol)
   Genes: gvh:HMPREF9231_0384

Subsystem: Terpenoid backbone biosynthesis